Ubiquinone and other terpenoid-quinone biosynthesis in Brucella melitensis biotype 1 (strain 16M / ATCC 23456 / NCTC 10094)
Subsystem of Path2Models BMID000000140428, a genome-scale metabolic model of Brucella melitensis biotype 1 (strain 16M / ATCC 23456 / NCTC 10094). It holds 18 reactions and 14 genes.
The model assigns no subsystems; reactions are grouped by the KEGG pathway of their KEGG reaction, so a group may be only a fragment of its pathway. Arrows are two-way because the pipeline did not curate directions.

- H(+) + 2-methoxy-6-(all-trans-octaprenyl)phenol + S-adenosyl-L-homocysteine <-> S-adenosyl-L-methionine + 3-(all-trans-octaprenyl)benzene-1,2-diol in the intracellular. S-adenosyl-L-methionine:3-(all-trans-octaprenyl)benzene-1,2-diol 2-O-methyltransferase (EC 2.1.1.222, 2.1.1.64), encoded by ubiG or BME_RS04590.
- 3-(all-trans-octaprenyl)benzene-1,2-diol + H2O + NADP(+) <-> H(+) + 2-octaprenylphenol + dioxygen + NADPH in the intracellular. R04987 (EC 1.14.13.-), encoded by ubiB.
- H(+) + 4-hydroxy-3-octaprenylbenzoate <-> CO(2) + 2-octaprenylphenol in the intracellular. 3-octaprenyl-4-hydroxybenzoate carboxy-lyase (EC 4.1.1.-), encoded by BME_RS14835 or BME_RS14840.
- H(+) + 4-Hydroxy-3-polyprenylbenzoate <-> CO(2) + 2-Polyprenylphenol in the intracellular. 4-hydroxy-3-polyprenylbenzoate carboxy-lyase (EC 4.1.1.-), encoded by BME_RS14835 or BME_RS14840.
- H2O + NADP(+) + 2-Polyprenyl-6-hydroxyphenol <-> H(+) + dioxygen + 2-Polyprenylphenol + NADPH in the intracellular. 2-polyprenylphenol,NADPH:oxygen oxidoreductase (6-hydroxylating), encoded by ubiB.
- H2O + 2-Polyprenyl-6-methoxy-1,4-benzoquinone <-> dioxygen + 2-Polyprenyl-6-methoxyphenol in the intracellular. R08773 (EC 1.14.13.-), encoded by BME_RS00780 or BME_RS13605.
- H(+) + S-adenosyl-L-homocysteine + 2-Polyprenyl-6-methoxyphenol <-> S-adenosyl-L-methionine + 2-Polyprenyl-6-hydroxyphenol in the intracellular. S-adenosyl-L-methionine:3-polyprenylcatechol 1-O-methyltransferase (EC 2.1.1.222), encoded by ubiG or BME_RS04590.
- S-adenosyl-L-homocysteine + Ubiquinone <-> S-adenosyl-L-methionine + 2-Polyprenyl-3-methyl-5-hydroxy-6-methoxy-1,4-benzoquinone in the intracellular. R08781 (EC 2.1.1.114, 2.1.1.64), encoded by ubiG or BME_RS04590.
- H(+) + S-adenosyl-L-homocysteine + Ubiquinone-8 <-> S-adenosyl-L-methionine + 5-hydroxy-6-methoxy-3-methyl-2-octaprenyl-1,4-benzoquinone in the intracellular. R05614 (EC 2.1.1.64), encoded by ubiG or BME_RS04590.
- H(+) + Phylloquinone + S-adenosyl-L-homocysteine <-> S-adenosyl-L-methionine + demethylphylloquinone in the intracellular. R06859 (EC 2.1.1.163), encoded by ubiE.
- H(+) + S-adenosyl-L-homocysteine + Menaquinone <-> S-adenosyl-L-methionine + 2-Demethylmenaquinone in the intracellular. S-adenosyl-L-methione:demethylmenaquinone methyltransferase (EC 2.1.1.163), encoded by ubiE.
- S-adenosyl-L-homocysteine + 2-Polyprenyl-3-methyl-6-methoxy-1,4-benzoquinone <-> S-adenosyl-L-methionine + 2-Polyprenyl-6-methoxy-1,4-benzoquinone in the intracellular. R08774 (EC 2.1.1.201), encoded by ubiE.
- H(+) + S-adenosyl-L-homocysteine + 2-Octaprenyl-3-methyl-6-methoxy-1,4-benzoquinone <-> S-adenosyl-L-methionine + 6-methoxy-2-octaprenyl-1,4-benzoquinone in the intracellular. methyltransferase (EC 2.1.1.163, 2.1.1.201), encoded by ubiE.
- 2-methoxy-6-(all-trans-octaprenyl)phenol + dioxygen + NADPH <-> 6-methoxy-2-octaprenyl-1,4-benzoquinone + H2O + NADP(+) in the intracellular. R04989 (EC 1.14.13.-), encoded by BME_RS00780 or BME_RS13605.
- chorismate(2-) <-> isochorismate(2-) in the intracellular. chorismate hydroxymutase (EC 5.4.4.2, 5.4.99.6), encoded by BME_RS10565.
- 2-oxoglutarate + L-tyrosine zwitterion <-> 3-(4-hydroxyphenyl)pyruvate + L-glutamate in the intracellular. L-tyrosine:2-oxoglutarate aminotransferase (EC 2.6.1.1, 2.6.1.5, 2.6.1.57, 2.6.1.9), encoded by BME_RS02590 or hisC or BMEI1308 or BMEI1309.
- H(+) + diphosphate(3-) + 4-Hydroxy-3-polyprenylbenzoate <-> 4-hydroxybenzoate + all-trans-Polyprenyl diphosphate in the intracellular. Polyisopentenylpyrolinate:4-hydroxybenzoate nonaprenyltransferase (EC 2.5.1.-, 2.5.1.39), encoded by ubiA.
- 4-hydroxybenzoate + all-trans-Octaprenyl diphosphate <-> diphosphate(3-) + 4-hydroxy-3-octaprenylbenzoate in the intracellular. all-trans-octaprenyl-diphosphate:4-hydroxybenzoate 3-octaprenyltransferase (EC 2.5.1.-, 2.5.1.39), encoded by ubiA.